Valine, leucine and isoleucine degradation in an organism or community that the file does not name
Subsystem of CHCC6086 (Chrats-Melkonian/mi_cheese), a genome-scale metabolic model of an organism or community that the file does not name. It holds 5 reactions and 2 genes.
The model file names no subsystems; reactions are grouped by the subsystem or pathway that their identifiers have in BiGG, VMH, KEGG or MetaCyc, so a group may be only a fragment of its pathway.

1. 2 Methylprop 2 enoyl CoA  2 Methylbut 2 enoyl CoA, EC 4.2.1.17
   H2O + Trans-2-Methylbut-2-enoyl-CoA <-> (S)-3-Hydroxy-2-methylbutyryl-CoA  (cytosol)

2. 3 hydroxyacyl CoA dehydrogenase  2 Methylacetoacetyl CoA, EC 1.1.1.35
   NAD+ + (S)-3-Hydroxy-2-methylbutyryl-CoA <-> H+ + NADH + 2-Methyl-3-acetoacetyl-CoA  (cytosol)

3. 2-Methylacetyl-CoA thiolase, EC 2.3.1.9
   CoA + 2-Methyl-3-acetoacetyl-CoA -> Acetyl-CoA + Propanoyl-CoA  (cytosol)
   Genes: CHCC6086_ID_19_157

4. 2-oxoisovalerate dehydrogenase (acylating; 3-methyl-2-oxobutanoate), EC 1.2.1.25
   3-Methyl-2-oxobutanoate + CoA + NAD+ -> CO2 + NADH + Isobutyryl-CoA  (cytosol)
   Genes: CHCC6086_ID_24_3

5. 2-oxoisovalerate dehydrogenase (acylating; 3-methyl-2-oxopentanoate), EC 1.2.1.25
   (S)-3-Methyl-2-oxopentanoate + CoA + NAD+ -> CO2 + NADH + 2-Methylbutanoyl-CoA  (cytosol)
   Genes: CHCC6086_ID_24_3

Genes: CHCC6086_ID_19_157, CHCC6086_ID_24_3